Nucleotide metabolism - Odoribacter splanchnicus
KEGG pathway osp01232
Organism: Odoribacter splanchnicus (Prokaryotes > Bacteria > Bacteroidota > Odoribacter)
Derived from the reference map by orthology, which does not show that the pathway is active here.
Class: Pathway map

## Guanine ribonucleotide biosynthesis, IMP => GDP,GTP (module M00050, partly present)
1. IMP => Xanthosine 5'-phosphate. IMP + NAD+ + H2O <=> Xanthosine 5'-phosphate + NADH + H+ (R01130, EC 1.1.1.205). Catalysed by IMP dehydrogenase: Odosp_0653.
2. Xanthosine 5'-phosphate => GMP. ATP + Xanthosine 5'-phosphate + Ammonia <=> AMP + Diphosphate + GMP (R01230, EC 6.3.5.2). Catalysed by GMP synthase (glutamine-hydrolysing): Odosp_0601. Alternatively: ATP + Xanthosine 5'-phosphate + L-Glutamine + H2O <=> AMP + Diphosphate + GMP + L-Glutamate (R01231, EC 6.3.5.2). Catalysed by GMP synthase (glutamine-hydrolysing): Odosp_0601.
3. GMP <=> GDP. ATP + GMP <=> ADP + GDP (R00332, EC 2.7.4.8). Catalysed by guanylate kinase: Odosp_2556.
4. GDP <=> GTP. Reaction R00330. No gene is listed for this step.

## Adenine ribonucleotide degradation, AMP => Urate (module M00958, partly present)
1. AMP => IMP. Reaction R00181. No gene is listed for this step.
2. IMP => Inosine. IMP + H2O <=> Inosine + Orthophosphate (R01126, EC 3.1.3.5). Catalysed by 5'-nucleotidase / UDP-sugar diphosphatase: Odosp_1235.
3. From the substrate of step 1: AMP => Adenosine. AMP + H2O <=> Adenosine + Orthophosphate (R00183, EC 3.1.3.5). Catalysed by 5'-nucleotidase / UDP-sugar diphosphatase: Odosp_1235.
4. Adenosine => Inosine. Adenosine + H2O <=> Inosine + Ammonia (R01560, EC 3.5.4.4). Catalysed by purine-nucleoside/S-methyl-5'-thioadenosine phosphorylase / adenosine deaminase: Odosp_3098.
5. Inosine <=> Hypoxanthine. Inosine + Orthophosphate <=> Hypoxanthine + alpha-D-Ribose 1-phosphate (R01863, EC 2.4.2.1). Catalysed by purine-nucleoside phosphorylase: Odosp_3101; purine-nucleoside/S-methyl-5'-thioadenosine phosphorylase / adenosine deaminase: Odosp_3098.
6. Hypoxanthine => Xanthine. Reaction R01768 or R01769. No gene is listed for this step.
7. Xanthine => Urate. Reaction R02103 or R02107. No gene is listed for this step.

## Adenine ribonucleotide biosynthesis, IMP => ADP,ATP (module M00049, partly present)
1. IMP => N6-(1,2-Dicarboxyethyl)-AMP. GTP + IMP + L-Aspartate <=> GDP + Orthophosphate + N6-(1,2-Dicarboxyethyl)-AMP (R01135, EC 6.3.4.4). Catalysed by adenylosuccinate synthase: Odosp_2145.
2. N6-(1,2-Dicarboxyethyl)-AMP => AMP. N6-(1,2-Dicarboxyethyl)-AMP <=> Fumarate + AMP (R01083, EC 4.3.2.2). Catalysed by adenylosuccinate lyase: Odosp_0915.
3. AMP <=> ADP. ATP + AMP <=> 2 ADP (R00127, EC 2.7.4.3). Catalysed by adenylate kinase: Odosp_0881.
4. ADP <=> ATP. Reaction R00331. No gene is listed for this step.

## Pyrimidine ribonucleotide biosynthesis, UMP => UDP/UTP,CDP/CTP (module M00052, partly present)
1. UMP <=> UDP. ATP + UMP <=> ADP + UDP (R00158, EC 2.7.4.22). Catalysed by uridylate kinase: Odosp_2704.
2. UDP <=> UTP. Reaction R00156. No gene is listed for this step.
3. UTP => CTP. ATP + UTP + Ammonia <=> ADP + Orthophosphate + CTP (R00571, EC 6.3.4.2). Catalysed by CTP synthase: Odosp_3476. Alternatively: ATP + UTP + L-Glutamine + H2O <=> ADP + Orthophosphate + CTP + L-Glutamate (R00573, EC 6.3.4.2). Catalysed by CTP synthase: Odosp_3476.
4. CTP <=> CDP. Reaction R00570. No gene is listed for this step.

## Guanine ribonucleotide degradation, GMP => Urate (module M00959, partly present)
1. GMP => Guanosine. GMP + H2O <=> Guanosine + Orthophosphate (R01227, EC 3.1.3.5). Catalysed by 5'-nucleotidase / UDP-sugar diphosphatase: Odosp_1235.
2. Guanosine <=> Guanine. Guanosine + Orthophosphate <=> Guanine + alpha-D-Ribose 1-phosphate (R02147, EC 2.4.2.1). Catalysed by purine-nucleoside phosphorylase: Odosp_3101; purine-nucleoside/S-methyl-5'-thioadenosine phosphorylase / adenosine deaminase: Odosp_3098.
3. Guanine => Xanthine. Guanine + H2O <=> Xanthine + Ammonia (R01676, EC 3.5.4.3). Catalysed by guanine deaminase: Odosp_0472.
4. Xanthine => Urate. Reaction R02103 or R02107. No gene is listed for this step.

## Further reactions
* ADP => dADP. dADP + Thioredoxin disulfide + H2O <=> Thioredoxin + ADP (R02017, EC 1.17.4.1). Catalysed by ribonucleoside-diphosphate reductase alpha chain: Odosp_2391.
* GDP => dGDP. dGDP + Thioredoxin disulfide + H2O <=> GDP + Thioredoxin (R02019, EC 1.17.4.1). Catalysed by ribonucleoside-diphosphate reductase alpha chain: Odosp_2391.
* CDP => dCDP. dCDP + Thioredoxin disulfide + H2O <=> Thioredoxin + CDP (R02024, EC 1.17.4.1). Catalysed by ribonucleoside-diphosphate reductase alpha chain: Odosp_2391.
* UDP <=> dUDP. dUDP + Thioredoxin disulfide + H2O <=> Thioredoxin + UDP (R02018, EC 1.17.4.1). Catalysed by ribonucleoside-diphosphate reductase alpha chain: Odosp_2391.
* dUTP => dUMP. dUTP + H2O <=> dUMP + Diphosphate (R02100, EC 3.6.1.23). Catalysed by dUTP diphosphatase: Odosp_2739.
* dUMP => dTMP. dUMP + 5,10-Methylenetetrahydrofolate <=> Dihydrofolate + dTMP (R02101, EC 2.1.1.45). Catalysed by thymidylate synthase: Odosp_3539.
* AMP => Adenine. AMP + H2O <=> Adenine + D-Ribose 5-phosphate (R00182, EC 3.2.2.4). Catalysed by AMP nucleosidase: Odosp_3564.
* Adenine => Hypoxanthine. Adenine + H2O <=> Hypoxanthine + Ammonia (R01244, EC 3.5.4.2). Catalysed by adenine deaminase: Odosp_2731.
* Hypoxanthine => IMP. IMP + Diphosphate <=> Hypoxanthine + 5-Phospho-alpha-D-ribose 1-diphosphate (R01132, EC 2.4.2.8). Catalysed by hypoxanthine phosphoribosyltransferase: Odosp_2093.
* dGTP => Deoxyguanosine. dGTP + H2O <=> Deoxyguanosine + Triphosphate (R01856, EC 3.1.5.1). Catalysed by dGTPase: Odosp_1381.
* dGMP => Deoxyguanosine. dGMP + H2O <=> Deoxyguanosine + Orthophosphate (R01968, EC 3.1.3.5). Catalysed by 5'-nucleotidase / UDP-sugar diphosphatase: Odosp_1235.
* Deoxyguanosine <=> Guanine. Deoxyguanosine + Orthophosphate <=> Guanine + 2-Deoxy-D-ribose 1-phosphate (R01969, EC 2.4.2.1). Catalysed by purine-nucleoside phosphorylase: Odosp_3101.
* Guanine => GMP. GMP + Diphosphate <=> Guanine + 5-Phospho-alpha-D-ribose 1-diphosphate (R01229, EC 2.4.2.8). Catalysed by hypoxanthine phosphoribosyltransferase: Odosp_2093.
* dGMP <=> dGDP. ATP + dGMP <=> ADP + dGDP (R02090, EC 2.7.4.8). Catalysed by guanylate kinase: Odosp_2556.
* Uracil => UMP. UMP + Diphosphate <=> Uracil + 5-Phospho-alpha-D-ribose 1-diphosphate (R00966, EC 2.4.2.9). Catalysed by uracil phosphoribosyltransferase: Odosp_0466.
* UMP => Uridine. UMP + H2O <=> Uridine + Orthophosphate (R00963, EC 3.1.3.5). Catalysed by 5'-nucleotidase / UDP-sugar diphosphatase: Odosp_1235.
* Uridine => UMP. ATP + Uridine <=> ADP + UMP (R00964, EC 2.7.1.48). Catalysed by uridine kinase: Odosp_0439, Odosp_1392.
* Uridine => UMP. GTP + Uridine <=> GDP + UMP (R00968, EC 2.7.1.48). Catalysed by uridine kinase: Odosp_0439, Odosp_1392.
* Uridine <=> Uracil. Uridine + Orthophosphate <=> Uracil + alpha-D-Ribose 1-phosphate (R01876, EC 2.4.2.3). Catalysed by uridine phosphorylase: Odosp_2012.
* CMP => Cytidine. CMP + H2O <=> Cytidine + Orthophosphate (R00511, EC 3.1.3.5). Catalysed by 5'-nucleotidase / UDP-sugar diphosphatase: Odosp_1235.
* Cytidine => CMP. ATP + Cytidine <=> ADP + CMP (R00513, EC 2.7.1.48). Catalysed by uridine kinase: Odosp_0439, Odosp_1392.
* Cytidine => CMP. GTP + Cytidine <=> GDP + CMP (R00517, EC 2.7.1.48). Catalysed by uridine kinase: Odosp_0439, Odosp_1392.
* Cytidine => Uridine. Cytidine + H2O <=> Uridine + Ammonia (R01878, EC 3.5.4.5). Catalysed by cytidine deaminase: Odosp_1769.
* dUMP => Deoxyuridine. dUMP + H2O <=> Deoxyuridine + Orthophosphate (R02102, EC 3.1.3.5). Catalysed by 5'-nucleotidase / UDP-sugar diphosphatase: Odosp_1235.
* Deoxyuridine => dUMP. ATP + Deoxyuridine <=> ADP + dUMP (R02099, EC 2.7.1.21). Catalysed by thymidine kinase: Odosp_0297.
* dCMP => Deoxycytidine. dCMP + H2O <=> Deoxycytidine + Orthophosphate (R01664, EC 3.1.3.5). Catalysed by 5'-nucleotidase / UDP-sugar diphosphatase: Odosp_1235.
* Deoxycytidine => Deoxyuridine. Deoxycytidine + H2O <=> Deoxyuridine + Ammonia (R02485, EC 3.5.4.5). Catalysed by cytidine deaminase: Odosp_1769.
* dCTP => dUTP. dCTP + H2O <=> dUTP + Ammonia (R02325, EC 3.5.4.13). Catalysed by dCTP deaminase: Odosp_1430.
* dTMP => Thymidine. dTMP + H2O <=> Thymidine + Orthophosphate (R01569, EC 3.1.3.5). Catalysed by 5'-nucleotidase / UDP-sugar diphosphatase: Odosp_1235.
* Thymidine => dTMP. ATP + Thymidine <=> ADP + dTMP (R01567, EC 2.7.1.21). Catalysed by thymidine kinase: Odosp_0297.
* dTTP => dTMP. dTTP + H2O <=> dTMP + Diphosphate (R11323, EC 3.6.1.-). Catalysed by nucleoside triphosphate pyrophosphatase: Odosp_0698.
* Adenosine <=> Adenine. Adenosine + Orthophosphate <=> Adenine + alpha-D-Ribose 1-phosphate (R01561, EC 2.4.2.1). Catalysed by purine-nucleoside phosphorylase: Odosp_3101; purine-nucleoside/S-methyl-5'-thioadenosine phosphorylase / adenosine deaminase: Odosp_3098.
* Xanthine => Xanthosine 5'-phosphate. Xanthosine 5'-phosphate + Diphosphate <=> Xanthine + 5-Phospho-alpha-D-ribose 1-diphosphate (R02142, EC 2.4.2.8). Catalysed by hypoxanthine phosphoribosyltransferase: Odosp_2093.
* Xanthosine 5'-phosphate => Xanthosine. Xanthosine 5'-phosphate + H2O <=> Xanthosine + Orthophosphate (R02719, EC 3.1.3.5). Catalysed by 5'-nucleotidase / UDP-sugar diphosphatase: Odosp_1235.
* Xanthosine <=> Xanthine. Xanthosine + Orthophosphate <=> Xanthine + alpha-D-Ribose 1-phosphate (R02297, EC 2.4.2.1). Catalysed by purine-nucleoside phosphorylase: Odosp_3101.
* ATP => dATP. ATP + Formate <=> dATP + CO2 + H2O (R11634, EC 1.1.98.6). Catalysed by ribonucleoside-triphosphate reductase (formate): Odosp_2541.
* GTP => dGTP. GTP + Formate <=> dGTP + CO2 + H2O (R11633, EC 1.1.98.6). Catalysed by ribonucleoside-triphosphate reductase (formate): Odosp_2541.
* UTP => UMP. UTP + H2O <=> UMP + Diphosphate (R00662, EC 3.6.1.-). Catalysed by nucleoside triphosphate pyrophosphatase: Odosp_0698.
* UTP => dUTP. UTP + Formate <=> dUTP + CO2 + H2O (R11635, EC 1.1.98.6). Catalysed by ribonucleoside-triphosphate reductase (formate): Odosp_2541.
* CTP => CMP. CTP + H2O <=> CMP + Diphosphate (R00515, EC 3.6.1.-). Catalysed by nucleoside triphosphate pyrophosphatase: Odosp_0698.
* CTP => dCTP. CTP + Formate <=> dCTP + CO2 + H2O (R11636, EC 1.1.98.6). Catalysed by ribonucleoside-triphosphate reductase (formate): Odosp_2541.
* XTP => Xanthosine 5'-phosphate. XTP + H2O <=> Xanthosine 5'-phosphate + Diphosphate (R02720, EC 3.6.1.66). Catalysed by XTP/dITP diphosphohydrolase: Odosp_2520.
* dITP => 2'-Deoxyinosine 5'-phosphate. dITP + H2O <=> 2'-Deoxyinosine 5'-phosphate + Diphosphate (R03531, EC 3.6.1.66). Catalysed by XTP/dITP diphosphohydrolase: Odosp_2520.
* 2'-Deoxyinosine 5'-phosphate => Deoxyinosine. 2'-Deoxyinosine 5'-phosphate + H2O <=> Deoxyinosine + Orthophosphate (R12958, EC 3.1.3.5). Catalysed by 5'-nucleotidase / UDP-sugar diphosphatase: Odosp_1235.
* Deoxyinosine <=> Hypoxanthine. Deoxyinosine + Orthophosphate <=> Hypoxanthine + 2-Deoxy-D-ribose 1-phosphate (R02748, EC 2.4.2.1). Catalysed by purine-nucleoside phosphorylase: Odosp_3101.
* dAMP <=> dADP. ATP + dAMP <=> ADP + dADP (R01547, EC 2.7.4.3). Catalysed by adenylate kinase: Odosp_0881.
* dAMP => Deoxyadenosine. dAMP + H2O <=> Deoxyadenosine + Orthophosphate (R02088, EC 3.1.3.5). Catalysed by 5'-nucleotidase / UDP-sugar diphosphatase: Odosp_1235.
* Deoxyadenosine <=> Adenine. Deoxyadenosine + Orthophosphate <=> Adenine + 2-Deoxy-D-ribose 1-phosphate (R02557, EC 2.4.2.1). Catalysed by purine-nucleoside phosphorylase: Odosp_3101.
